One subsystem of Achromobacter xylosoxidans GCF_001707485.1 (cristalzucsd/Achromobacter_xylosoxidans), a genome-scale metabolic model of Achromobacter xylosoxidans: 14 reactions and 12 genes.
The model file names no subsystems; reactions are grouped by the subsystem or pathway that their identifiers have in BiGG, VMH, KEGG or MetaCyc, so a group may be only a fragment of its pathway.

1. Murein L,D-carboxypeptidase (murein5px3p) (periplasm), EC 3.4.17.13
   H2O + Two disacharide linked murein units, pentapeptide corsslinked tripeptide (A2pm->A2pm) (middle of chain) => D-Alanyl-D-alanine + Two disacharide linked murein units, tripeptide crosslinked tripeptide (A2pm->A2pm) (middle of chain)  (periplasm)
   Genes: G_WP_068950899__46__1 or G_WP_068953686__46__1

2. Murein polymerizing transglycosylase
   2 Undecaprenyl-diphospho-N-acetylmuramoyl-(N-acetylglucosamine)-L-ala-D-glu-meso-2,6-diaminopimeloyl-D-ala-D-ala [cytoplasm] => 2 H+ [cytoplasm] + Two linked disacharide pentapeptide murein units (uncrosslinked, middle of chain) [periplasm] + 2 Undecaprenyl diphosphate [cytoplasm]
   Genes: (G_WP_049071387__46__1 and G_WP_068952263__46__1) or (G_WP_068950659__46__1 and G_WP_049071387__46__1) or (G_WP_139122069__46__1 and G_WP_049071387__46__1) or (G_WP_049077212__46__1 and G_WP_049071387__46__1)

3. Murein D,D-carboxypeptidase (murein5p5p) (periplasm), EC 3.4.16.4
   Two linked disacharide pentapeptide murein units (uncrosslinked, middle of chain) + H2O => Two linked disacharide pentapeptide and tetrapeptide murein units (uncrosslinked, middle of chain) + D-Alanine  (periplasm)
   Genes: G_WP_081330321__46__1 or G_WP_049075599__46__1 or G_WP_049075599__46__1 or G_WP_068953171__46__1 or G_WP_100508966__46__1

4. Murein D,D-carboxypeptidase (murein5p4p) (periplasm), EC 3.4.16.4
   H2O + Two linked disacharide pentapeptide and tetrapeptide murein units (uncrosslinked, middle of chain) => Two linked disacharide tetrapeptide murein units (uncrosslinked, middle of chain) + D-Alanine  (periplasm)
   Genes: G_WP_081330321__46__1 or G_WP_049075599__46__1 or G_WP_049075599__46__1 or G_WP_068953171__46__1 or G_WP_100508966__46__1

5. Murein L,D-carboxypeptidase (murein4p4p) (periplasm), EC 3.4.17.13
   H2O + Two linked disacharide tetrapeptide murein units (uncrosslinked, middle of chain) => D-Alanine + Two linked disacharide tetrapeptide and tripeptide murein units (uncrosslinked, middle of chain)  (periplasm)
   Genes: G_WP_068950899__46__1 or G_WP_068953686__46__1

6. Murein L,D-carboxypeptidase (murein4p3p) (periplasm), EC 3.4.17.13
   H2O + Two linked disacharide tetrapeptide and tripeptide murein units (uncrosslinked, middle of chain) => Two linked disacharide tripeptide murein units (uncrosslinked, middle of chain) + D-Alanine  (periplasm)
   Genes: G_WP_068950899__46__1 or G_WP_068953686__46__1

7. Murein L,D-carboxypeptidase (murein5p5p) (periplasm), EC 3.4.17.13
   Two linked disacharide pentapeptide murein units (uncrosslinked, middle of chain) + H2O => D-Alanyl-D-alanine + Two linked disacharide pentapeptide and tripeptide murein units (uncrosslinked, middle of chain)  (periplasm)
   Genes: G_WP_068950899__46__1 or G_WP_068953686__46__1

8. Murein D,D-carboxypeptidase (murein5p3p) (periplasm), EC 3.4.16.4
   H2O + Two linked disacharide pentapeptide and tripeptide murein units (uncrosslinked, middle of chain) => D-Alanine + Two linked disacharide tetrapeptide and tripeptide murein units (uncrosslinked, middle of chain)  (periplasm)
   Genes: G_WP_081330321__46__1 or G_WP_049075599__46__1 or G_WP_049075599__46__1 or G_WP_068953171__46__1 or G_WP_100508966__46__1

9. Murein crosslinking transpeptidase 1A:(A2pm->D-ala) (periplasm)
   Two linked disacharide pentapeptide murein units (uncrosslinked, middle of chain) => Two disacharide linked murein units, pentapeptide crosslinked tetrapeptide (A2pm->D-ala) (middle of chain) + D-Alanine  (periplasm)
   Genes: (G_WP_068953171__46__1 and G_WP_054419225__46__1 and G_WP_068950659__46__1) or (G_WP_068953171__46__1 and G_WP_054419225__46__1 and G_WP_049077212__46__1)

10. Murein D,D-carboxypeptidase (murein5px4p) (periplasm), EC 3.4.16.4
   H2O + Two disacharide linked murein units, pentapeptide crosslinked tetrapeptide (A2pm->D-ala) (middle of chain) => Two disacharide linked murein units, tetrapeptide corsslinked tetrapeptide (A2pm->D-ala) (middle of chain) + D-Alanine  (periplasm)
   Genes: G_WP_081330321__46__1 or G_WP_100508966__46__1 or G_WP_049075599__46__1 or G_WP_081330321__46__1 or G_WP_100508966__46__1 or G_WP_081330321__46__1 or G_WP_100508966__46__1

11. Murein L,D-carboxypeptidase (murein5px4p) (periplasm), EC 3.4.17.13
   H2O + Two disacharide linked murein units, pentapeptide crosslinked tetrapeptide (A2pm->D-ala) (middle of chain) => Two disacharide linked murein units, tripeptide crosslinked tetrapeptide (A2pm->D-ala) (middle of chain) + D-Alanyl-D-alanine  (periplasm)
   Genes: G_WP_068950899__46__1 or G_WP_068953686__46__1

12. Murein polymerizing transglycosylase 2 (three linked units)
   Two linked disacharide pentapeptide murein units (uncrosslinked, middle of chain) [periplasm] + Undecaprenyl-diphospho-N-acetylmuramoyl-(N-acetylglucosamine)-L-ala-D-glu-meso-2,6-diaminopimeloyl-D-ala-D-ala [cytoplasm] => H+ [cytoplasm] + Undecaprenyl diphosphate [cytoplasm] + Three linked disacharide pentapeptide murein units (uncrosslinked, middle of chain) [periplasm]
   Genes: (G_WP_049071387__46__1 and G_WP_068952263__46__1) or (G_WP_068950659__46__1 and G_WP_049071387__46__1) or (G_WP_139122069__46__1 and G_WP_049071387__46__1) or (G_WP_049077212__46__1 and G_WP_049071387__46__1)

13. Murein crosslinking transpeptidase 1A:(A2pm->D-ala) (periplasm)
   Three linked disacharide pentapeptide murein units (uncrosslinked, middle of chain) => Three disacharide linked murein units (pentapeptide crosslinked tetrapeptide (A2pm->D-ala) tetrapeptide corsslinked tetrapeptide (A2pm->D-ala)) (middle of chain) + 2 D-Alanine  (periplasm)
   Genes: (G_WP_068953171__46__1 and G_WP_054419225__46__1 and G_WP_068950659__46__1) or (G_WP_068953171__46__1 and G_WP_054419225__46__1 and G_WP_049077212__46__1)

14. Murein D,D-carboxypeptidase (murein5px4px4p) (periplasm), EC 3.4.16.4
   H2O + Three disacharide linked murein units (pentapeptide crosslinked tetrapeptide (A2pm->D-ala) tetrapeptide corsslinked tetrapeptide (A2pm->D-ala)) (middle of chain) => D-Alanine + Three disacharide linked murein units (tetrapeptide crosslinked tetrapeptide (A2pm->D-ala) & tetrapeptide corsslinked tetrapeptide (A2pm->D-ala)) (middle of chain)  (periplasm)
   Genes: G_WP_081330321__46__1 or G_WP_049075599__46__1 or G_WP_049075599__46__1 or G_WP_068953171__46__1 or G_WP_100508966__46__1

Genes: G_WP_081330321__46__1, G_WP_100508966__46__1, G_WP_049075599__46__1, G_WP_068953171__46__1, G_WP_068950899__46__1, G_WP_068953686__46__1, G_WP_054419225__46__1, G_WP_068950659__46__1, G_WP_049077212__46__1, G_WP_049071387__46__1, G_WP_068952263__46__1, G_WP_139122069__46__1

Subsystem: Murein Biosynthesis